Reactions with no subsystem in Streptococcus sp. FDAARGOS_520
Subsystem of 2420308.3 (emmamglass/PATHGENN), a genome-scale metabolic model of Streptococcus sp. FDAARGOS_520. It holds 48 reactions and 88 genes.
Gene identifiers with a prefix, such as acp:A2cp1_1566, appear to be sequence matches in KEGG and can belong to other species.

1. Pled, EC 2.7.7.65
   2 GTP <-> cdiGMP + 2 PPi + 2 H+  (cytosol)
   Genes: acp:A2cp1_1566 or tjr:TherJR_1765 or anb:ANA_C11942 or eaa:I862_02625 or twi:Thewi_2388 or nam:NAMH_1049 or caby:Cabys_1654 or pbj:VN24_15505 or afl:Aflv_1936 or din:Selin_0942 or marn:LN42_03890 or mthr:MSTHT_0740 or asoc:CB4_03438 or gba:J421_2715

2. [enzyme]-S-sulfanylcysteine:tRNA-uridine sulfurtransferase(ATP-hydrolysing), EC 2.8.1.4
   tRNA uridine + C15812 + ATP <-> tRNA containing s2U + AMP + C15811 + PPi  (cytosol)
   Genes: sag:SAG2144

3. Dihydrolipoamide Dehydrogenase, EC 1.8.1.4
   Dihydrolipoamide + NAD <-> Lipoamide + NADH + H+  (cytosol)
   Genes: sag:SAG0881 or oih:OB1415 or ckn:Calkro_1927

4. PYRUVATEDECARB-RXN, EC 1.2.4.1
   Pyruvate + H+ + Lipoamide -> CO2 + S-Acetyldihydrolipoamide  (cytosol)
   Genes: sag:SAG0879 or sag:SAG0878

5. 3-Methyl-2-Oxobutanoate:Lipoamide Oxidoreductase(Decarboxylating And Acceptor-2-Methylpropanoylating), EC 1.2.4.4
   H+ + 3-Methyl-2-oxobutanoate + Lipoamide -> S-(2-Methylpropionyl)-dihydrolipoamide + CO2  (cytosol)
   Genes: vbs:EGM51_15505

6. 2-oxoisovalerate dehydrogenase, putative / 3-methyl-2-oxobutanoate dehydrogenase, putative / branched-chain alpha-keto acid dehydrogenase E1 alpha subunit, putative, EC 1.2.4.4
   2-Oxo-3-methylvalerate + H+ + Lipoamide <-> S-(2-Methylbutanoyl)-dihydrolipoamide + CO2  (cytosol)
   Genes: vbs:EGM51_15505

7. rxn03282, EC 1.1.1.1
   5beta-Cholestane-3alpha,7alpha,26-triol + NAD <-> 3alpha,7alpha-Dihydroxy-5beta-cholestan-26-al + NADH + H+  (cytosol)
   Genes: std:SPPN_10495 or sag:SAG0428

8. 3'(2'),5'-BISPHOSPHATE-NUCLEOTIDASE-RXN, EC 3.1.3.7
   Adenosine 3-5-bisphosphate + H2O -> Phosphate + AMP  (cytosol)
   Genes: kst:KSMBR1_2007 or sag:SAG0537 or dal:Dalk_2742 or cdc:CD196_1175

9. Methanol Hydrogen Peroxide Oxidoreductase, EC 1.11.1.21, 1.11.1.6, 1.11.1.7
   Methanol + H2O2 -> Formaldehyde + 2 H2O  (cytosol)
   Genes: rsa:RSal33209_0845

10. Reduced-Riboflavin:Nad+ Oxidoreductase, EC 1.5.1.30, 1.5.1.41
   NADH + 2 H+ + Riboflavin <-> Reduced riboflavin + NAD  (cytosol)
   Genes: lpw:LpgJCM5343_16810

11. Fadh2:Nad+ Oxidoreductase, EC 1.5.1.37
   NADH + FAD + H+ <-> FADH2 + NAD  (cytosol)
   Genes: lpw:LpgJCM5343_16810

12. Udp-Glucose:1,2-Diacyl-3-O-(Alpha-D-Glucopyranosyl)-Sn-Glycerol (1->2) Glucosyltransferase, EC 2.4.1.208
   1,2-Diacyl-3-O-(alpha-D-glucopyranosyl)-sn-glycerol + UDP-glucose <-> Glcalpha1->2Glcalpha1->3acyl2Gro + UDP  (cytosol)
   Genes: abae:CL176_09770 or sag:SAG0709

13. NADH:(quinone-acceptor) oxidoreductase, EC 1.6.5.2
   Vitamin K + NADH + H+ <-> Reduced Vitamin K + NAD  (cytosol)
   Genes: apak:AP3564_02830

14. CTP:tRNA cytidylyltransferase, EC 2.7.7.72
   tRNA with a 3' cytidine + CTP <-> tRNA with a 3' CC + PPi + H+  (cytosol)
   Genes: sag:SAG1341 or cni:Calni_0967

15. ATP:tRNA adenylyltransferase, EC 2.7.7.72
   tRNA with a 3' CC + ATP <-> tRNA with a 3' CCA end + PPi + H+  (cytosol)
   Genes: sag:SAG1341 or cni:Calni_0967

16. N-Acetylmuramoyl-Ala amidohydrolase, EC 3.5.1.28
   N-Acetylmuramoyl-Ala + H2O <-> N-Acetyl-D-muramoate + L-Alanine  (cytosol)
   Genes: sip:N597_08650 or roc:HF520_02550 or stn:STND_1949 or stk:STP_1257 or aoe:Clos_2439 or cdj:BFC22_03470 or srq:SR187_6300 or scg:SCI_1345 or aun:AWM73_00700

17. ATP:N-acetyl-D-glucosamine 1-phosphotransferase, EC 2.7.1.162
   ATP + N-Acetyl-beta-D-glucosamine <-> 2-acetamido-2-deoxy-1-O-phosphonato-alpha-D-glucopyranose + ADP + H+  (cytosol)
   Genes: sgn:SGRA_0649

18. Alpha-Amylase, Amy3, Putative / 1,4-Alpha-D-Glucan Glucanohydrolase, Putative, EC 3.2.1.1
   Starch <-> Dextrin  (cytosol)
   Genes: sag:SAG0708

19. precorrin-6Y C5,15-methyltransferase (decarboxylating), EC 2.1.1.132
   Cobalt-precorrin 6B + 2 S-Adenosyl-L-methionine <-> Cobalt-precorrin 8 + CO2 + 2 S-Adenosyl-homocysteine + H+  (cytosol)
   Genes: mfe:Mefer_0878

20. Udp Glucose Nad 6 Oxidoreductase
   H2O + NAD + UDP-glucose -> UDPglucuronate + NADH + 4 H+  (cytosol)
   Genes: sst:SSUST3_0748

21. Alpha-D-Glucuronate:N-Acetyl-Beta-D-Galactosaminyl-(1->4)-Beta-D-Glucuronosyl-Proteoglycan 3-Beta-Glucuronosyltransferase, EC 2.4.1.226
   N-Acetyl-beta-D-galactosaminyl-(1->4)-beta-D- glucuronosylproteoglycan + UDPglucuronate <-> beta-D-Glucuronosyl-(1->3)-N-acetyl-beta-D-galactosaminyl-(1->4)- beta-D-glucuronosylproteoglycan + UDP  (cytosol)
   Genes: this:HZT40_01845

22. 6-Phospho-Beta-D-Glucosyl-(1->4)-D-Glucose 6-Phosphoglucohydrolase, EC 3.2.1.86
   cellobiose 6-phoshate + H2O <-> beta-D-Glucose + beta-D-Glucose 6-phosphate  (cytosol)
   Genes: sag:SAG0791 or sagm:BSA_11720 or sof:NCTC11214_02786

23. ATP:adenylylsulfate 3'-phosphotransferase, EC 2.7.1.25
   Adenylylselenate + ATP <-> 3'-Phosphoadenylylselenate + ADP + H+  (cytosol)
   Genes: xau:Xaut_1400 or mym:A176_004709 or gur:Gura_3828 or rpd:RPD_1153 or cfm:BJL90_12025 or fer:FNB15_04195

24. 2-dehydro-L-idonate:NADP+ 5-oxidoreductase, EC 1.1.1.274
   2-Dehydro-D-galactonate + NADP <-> 2,5-diketo-D-gluconate + NADPH + H+  (cytosol)
   Genes: sace:GIY23_21310 or plul:FOB45_24270

25. acetyl-CoA:phosphinothricin N-acetyltransferase, EC 2.3.1.183
   L-2-Amino-4-(hydroxymethylphosphinyl)butanoate + Acetyl-CoA <-> N-Acetylphinothricin + CoA + H+  (cytosol)
   Genes: ag:CAA35093

26. 4-(phosphonooxy)threonine:NAD oxidoreductase, EC 1.1.1.262
   NAD + 4-(Phosphonooxy)-threonine -> NADH + CO2 + 3-Amino-2-oxopropyl phosphate  (cytosol)
   Genes: rhj:HZY79_12550

27. tRNA-guanine:queuine tRNA-ribosyltransferase, EC 2.4.2.29
   Base Q + tRNA guanine <-> tRNA queuine + Guanine  (cytosol)
   Genes: psf:PSE_3210 or sag:SAG0396

28. Monocarboxylic acid amide amidohydrolase, EC 3.5.1.4
   Monocarboxylic acid amide + H2O <-> Carboxylic acid + NH3  (cytosol)
   Genes: sag:SAG1474 or lagg:B0E33_10030 or sag:SAG1611

29. glutathione-disulfide reductase, EC 1.8.1.7
   NADH + H+ + Oxidized glutathione <-> NAD + 2 GSH  (cytosol)
   Genes: llm:llmg_2331 or sag:SAG1375

30. R05617_c
   14 Farnesylfarnesylgeraniol + 37 1-4-Dihydroxy-2-naphthoate <-> 27 CO2 + 14 PPi + 135 H+ + 47 2dmmq7  (cytosol)
   Genes: sag:SAG1744

31. Acylphosphatase, EC 3.6.1.7
   H2O + 1,3-Bisphospho-D-glycerate -> Phosphate + H+ + 3-Phosphoglycerate  (cytosol)
   Genes: sag:SAG1607

32. Purine-Nucleoside:Phosphate Ribosyltransferase, EC 2.4.2.1
   Purine + Ribose 1-phosphate -> Nebularine + Phosphate  (cytosol)
   Genes: sag:SAG1178 or sag:SAG1180

33. dTDPglucose 4-epimerase, EC 5.1.3.2
   dTDPglucose <-> dTDP-galactose  (cytosol)
   Genes: erf:FIU90_05980 or sag:SAG1923

34. Atp:L-Selenomethione S-Adenosyltransferase, EC 2.5.1.6
   H2O + ATP + Selenomethionine <-> Se-Adenosylselenomethionine + Phosphate + PPi + H+  (cytosol)
   Genes: sag:SAG0831

35. Fructokinase, EC 2.7.1.1, 2.7.1.4
   ATP + D-Fructose <-> ADP + H+ + D-fructose-6-phosphate  (cytosol)
   Genes: sag:SAG1689

36. 4-Carboxy-4-hydroxy-2-oxoadipate hydro-lyase, EC 4.2.1.80
   4-Carboxy-4-hydroxy-2-oxoadipate <-> 4-Carboxy-2-oxo-3-hexenedioate + H2O  (cytosol)
   Genes: ebw:BWG_0239

37. Hydrogen Sulfide Nadp Oxidoreductase
   3 H2O + NADP + H2S <-> NADPH + 5 H+ + Sulfite  (cytosol)
   Genes: git:C6V83_07625

38. O3-Acetyl-L-serine acetate-lyase (adding hydrogen sulfide), EC 2.5.1.47, 2.5.1.49
   H2S2O3 + O-Acetyl-L-serine + trdrd <-> Acetate + Sulfite + L-Cysteine + trdox + H+  (cytosol)
   Genes: tpi:TREPR_0229 or sag:SAG0334 or mbry:B1812_01580

39. 2'-Deoxyribonucleoside Triphosphate:Oxydized-Thioredoxin 2'-Oxidoreductase, EC 1.17.4.2
   2'-Deoxyribonucleoside triphosphate + H2O + trdox <-> Ribonucleoside triphosphate + trdrd  (cytosol)
   Genes: cst:CLOST_2257

40. Udp-N-Acetyl-D-Galactosamine:D-Glucuronyl-N-Acetyl-1,3-Beta-D-Galactosaminylproteoglycan Beta-1,4-N-Acetylgalactosaminyltransferase, EC 2.4.1.175
   D-Glucuronyl-N-acetyl-1,3-beta-D-galactosaminylproteoglycan + UDP-N-acetyl-D-galactosamine <-> N-Acetyl-beta-D-galactosaminyl-1,4-beta-D-glucuronyl-N-acetyl-1,3- beta-D-galactosaminylproteoglycan + UDP  (cytosol)
   Genes: this:HZT40_01845

41. UDP-glucose:ditrans,octacis-undecaprenyl-phosphate glucose phosphotransferase, EC 2.7.8.31
   (2Z,6Z,10Z,14Z,18Z,22Z,26Z,30Z,34E,38E)-3,7,11,15,19,23,27,31,35,39,43-undecamethyltetratetraconta-2,6,10,14,18,22,26,30,34,38,42-undecaen-1-yl phosphate + UDP-glucose <-> alpha-D-Glucopyranosyl-diphospho-ditrans,octacis-undecaprenol + UMP  (cytosol)
   Genes: pbor:BSF38_00473

42. (S)-2-Acetolactate pyruvate-lyase (carboxylating), EC 2.2.1.6
   Pyruvate + 2-Hydroxyethyl-ThPP <-> TPP + (2S)-2-hydroxy-2-methyl-3-oxobutanoate  (cytosol)
   Genes: san:gbs1265

43. (S)-2-Aceto-2-hydroxybutanoate pyruvate-lyase (carboxylating), EC 2.2.1.6
   2-Oxobutyrate + 2-Hydroxyethyl-ThPP <-> 2-Aceto-2-hydroxybutanoate + TPP  (cytosol)
   Genes: san:gbs1265

44. 2-Acetolactate pyruvate-lyase (carboxylating), EC 2.2.1.6
   Pyruvate + 2-Hydroxyethyl-ThPP <-> TPP + ALCTT  (cytosol)
   Genes: san:gbs1265

45. Cyanoglycoside glucohydrolase, EC 3.2.1.21
   Cyanoglycoside + H2O <-> Cyanohydrin + D-Glucose  (cytosol)
   Genes: now:GBF35_11770

46. Biomass Reaction
   0.4 Protein biosynthesis + 0.15 RNA transcription + 0.05 DNA replication + 0.05 Lipid + 0.2 Cell Wall polymer + 0.2 Cofactor Pool + 20 H2O + 20 ATP -> Biomass + 20 ADP + 20 Phosphate  (cytosol)

47. Acetyl-Coa Carboxylase (Biotin-Dependent), EC 6.4.1.2
   Carboxybiotin-carboxyl-carrier protein + Acetyl-CoA <-> Holo-[carboxylase] + Malonyl-CoA  (cytosol)
   Genes: sag:SAG0353 or sag:SAG0354

48. biotin carboxylase, EC 6.3.4.14
   ATP + H2CO3 + Holo-[carboxylase] <-> ADP + Phosphate + H+ + Carboxybiotin-carboxyl-carrier protein  (cytosol)
   Genes: sag:SAG0352

Genes: acp:A2cp1_1566, tjr:TherJR_1765, anb:ANA_C11942, eaa:I862_02625, twi:Thewi_2388, nam:NAMH_1049, caby:Cabys_1654, pbj:VN24_15505, afl:Aflv_1936, din:Selin_0942, marn:LN42_03890, mthr:MSTHT_0740, asoc:CB4_03438, gba:J421_2715, sag:SAG0353, sag:SAG0354, tpi:TREPR_0229, sag:SAG0334, mbry:B1812_01580, sag:SAG2144, sag:SAG0881, oih:OB1415, ckn:Calkro_1927, std:SPPN_10495, sag:SAG0428, kst:KSMBR1_2007, sag:SAG0537, dal:Dalk_2742, cdc:CD196_1175, rsa:RSal33209_0845, lpw:LpgJCM5343_16810, abae:CL176_09770, sag:SAG0709, apak:AP3564_02830, sag:SAG1341, cni:Calni_0967, sip:N597_08650, roc:HF520_02550, stn:STND_1949, stk:STP_1257, aoe:Clos_2439, cdj:BFC22_03470, srq:SR187_6300, scg:SCI_1345, aun:AWM73_00700, sgn:SGRA_0649, sag:SAG0708, mfe:Mefer_0878, sst:SSUST3_0748, sag:SAG0791, sagm:BSA_11720, sof:NCTC11214_02786, xau:Xaut_1400, mym:A176_004709, gur:Gura_3828, rpd:RPD_1153, cfm:BJL90_12025, fer:FNB15_04195, sace:GIY23_21310, plul:FOB45_24270, ag:CAA35093, rhj:HZY79_12550, psf:PSE_3210, sag:SAG0396, sag:SAG1474, lagg:B0E33_10030, sag:SAG1611, llm:llmg_2331, sag:SAG1375, sag:SAG1744, sag:SAG1607, sag:SAG1178, sag:SAG1180, sag:SAG0879, sag:SAG0878, sag:SAG0352, erf:FIU90_05980, sag:SAG1923, sag:SAG0831, sag:SAG1689, ebw:BWG_0239, git:C6V83_07625, cst:CLOST_2257, this:HZT40_01845, pbor:BSF38_00473, vbs:EGM51_15505, san:gbs1265, now:GBF35_11770